# Metabolic pathways - Streptomyces sp. HP-A2021 (part 3 of 3)
KEGG pathway sthp01100
Organism: Streptomyces sp. HP-A2021 (Prokaryotes > Bacteria > Actinomycetota > Streptomyces)
The steps and any description are KEGG's general ones. This genome's genes are matched to them by orthology.
Only part of this genome's gene assignments is listed here.

[Further reactions]
- (8S)-3',8-Cyclo-7,8-dihydroguanosine 5'-triphosphate <=> Precursor Z. (8S)-3',8-Cyclo-7,8-dihydroguanosine 5'-triphosphate + H2O <=> Precursor Z + Diphosphate (R11372, EC 4.6.1.17). Catalysed by cyclic pyranopterin monophosphate synthase: moaC (MQE23_26040).
- Sarcosine <=> Glycine. Sarcosine + H2O + Oxygen <=> Glycine + Formaldehyde + Hydrogen peroxide (R00610, EC 1.5.3.1). Catalysed by sarcosine oxidase: solA (MQE23_02320), solA (MQE23_22210), solA (MQE23_22215), solA (MQE23_42190), solA (MQE23_42470).
- L-Serine <=> Pyruvate. L-Serine <=> Pyruvate + Ammonia (R00220, EC 4.3.1.19). Catalysed by threonine dehydratase: ilvA.
- 8-Amino-7-(carboxyamino)nonanoate <=> Dethiobiotin. 8-Amino-7-(carboxyamino)nonanoate + ATP <=> Dethiobiotin + ADP + Orthophosphate (R12934, EC 6.3.3.3). Catalysed by dethiobiotin synthetase: bioD.
- N4-Acetylaminobutanal <=> 4-Acetamidobutanoate. N4-Acetylaminobutanal + NAD+ + H2O <=> 4-Acetamidobutanoate + NADH + H+ (R05050, EC 1.2.1.3). Catalysed by aldehyde dehydrogenase (NAD+): MQE23_31275, MQE23_34975.
- L-Arginine <=> Guanidinoacetate. L-Arginine + Glycine <=> L-Ornithine + Guanidinoacetate (R00565, EC 2.1.4.1). Catalysed by glycine amidinotransferase: MQE23_40120.
- (R)-2-Methylmalate <=> 2-Methylmaleate. (R)-2-Methylmalate <=> 2-Methylmaleate + H2O (R03896, EC 4.2.1.35). Catalysed by 3-isopropylmalate/(R)-2-methylmalate dehydratase small subunit: leuD.
- 2-Methylmaleate <=> D-erythro-3-Methylmalate. 2-Methylmaleate + H2O <=> D-erythro-3-Methylmalate (R03898, EC 4.2.1.35). Catalysed by 3-isopropylmalate/(R)-2-methylmalate dehydratase small subunit: leuD.
- alpha-D-Galactose <=> alpha-D-Galactose 1-phosphate. ATP + alpha-D-Galactose <=> ADP + alpha-D-Galactose 1-phosphate (R01092, EC 2.7.1.6). Catalysed by galactokinase: galK (MQE23_26285).
- 2-Oxo-2,3-dihydrofuran-5-acetate <=> 3-Oxoadipate. 2-Oxo-2,3-dihydrofuran-5-acetate + H2O <=> 3-Oxoadipate (R02991, EC 3.1.1.24). Catalysed by 3-oxoadipate enol-lactonase / 4-carboxymuconolactone decarboxylase: pcaD (MQE23_07500), pcaC (MQE23_09435).
- 1-Pyrroline-4-hydroxy-2-carboxylate <=> 2,5-Dioxopentanoate. 1-Pyrroline-4-hydroxy-2-carboxylate + H2O <=> 2,5-Dioxopentanoate + Ammonia (R02280, EC 3.5.4.22). Catalysed by 1-pyrroline-4-hydroxy-2-carboxylate deaminase: MQE23_07640.
- 2,5-Dioxopentanoate <=> 2-Oxoglutarate. 2,5-Dioxopentanoate + NADP+ + H2O <=> 2-Oxoglutarate + NADPH + H+ (R00264, EC 1.2.1.3). Catalysed by aldehyde dehydrogenase (NAD+): MQE23_31275, MQE23_34975.
- (S)-1-Pyrroline-5-carboxylate <=> L-Proline. L-Proline + NAD+ <=> (S)-1-Pyrroline-5-carboxylate + NADH + H+ (R01248, EC 1.5.1.2). Catalysed by pyrroline-5-carboxylate reductase: proC.
- 4-Aminobutanoate <=> Succinate semialdehyde. 4-Aminobutanoate + 2-Oxoglutarate <=> Succinate semialdehyde + L-Glutamate (R01648, EC 2.6.1.19). Catalysed by 4-aminobutyrate aminotransferase / (S)-3-amino-2-methylpropionate transaminase / 5-aminovalerate transaminase: gabT.
- L-Arogenate <=> L-Phenylalanine. L-Arogenate <=> L-Phenylalanine + H2O + CO2 (R00691, EC 4.2.1.51). Catalysed by prephenate dehydratase: pheA.
- Starch <=> D-Glucose 1-phosphate. Starch + Orthophosphate <=> Amylose + D-Glucose 1-phosphate (R02111, EC 2.4.1.1). Catalysed by 4-alpha-glucanotransferase: malQ (MQE23_29175).
- D-Glucose 1-phosphate <=> D-Glucose 6-phosphate (R08639, EC 5.4.2.2). Catalysed by phosphoglucomutase: pgm.
- Hexadecanoic acid <=> Palmitoyl-CoA. ATP + Hexadecanoic acid + CoA <=> AMP + Palmitoyl-CoA + Diphosphate (R01280, EC 6.2.1.3). Catalysed by long-chain-fatty-acid---CoA ligase: MQE23_01605.
- Ubiquinone + NADH + H+ => Ubiquinol + NAD+. Ubiquinone + NADH + H+ + 4 H+ <=> Ubiquinol + NAD+ + 4 H+ (R11945, EC 7.1.1.2). Catalysed by NADH-quinone oxidoreductase subunit A: MQE23_18380; NADH-quinone oxidoreductase subunit E: nuoE (MQE23_18630); NADH-quinone oxidoreductase subunit F: nuoF (MQE23_18625); NADH-quinone oxidoreductase subunit K: nuoK (MQE23_18600).
- D-Ribose 5-phosphate + D-Glyceraldehyde 3-phosphate + L-Glutamine <=> Pyridoxal phosphate. D-Ribose 5-phosphate + D-Glyceraldehyde 3-phosphate + L-Glutamine <=> Pyridoxal phosphate + L-Glutamate + 3 H2O + Orthophosphate (R10089, EC 4.3.3.6). Catalysed by pyridoxal 5'-phosphate synthase pdxS subunit: pdxS (MQE23_36045); pyridoxal 5'-phosphate synthase pdxT subunit: pdxT (MQE23_36050).
- 2-Oxoadipate <=> Glutaryl-CoA. 2-Oxoadipate + CoA + NAD+ <=> Glutaryl-CoA + CO2 + NADH + H+ (R01933, EC 1.2.1.-). Catalysed by dihydrolipoyl dehydrogenase: lpdA.
- Malonyl-[acyl-carrier protein] + Hexadecanoyl-[acp] <=> 3-Oxostearoyl-[acp]. Hexadecanoyl-[acp] + Malonyl-[acyl-carrier protein] <=> 3-Oxostearoyl-[acp] + Acyl-carrier protein + CO2 (R07762, EC 2.3.1.179). Catalysed by 3-oxoacyl-[acyl-carrier-protein] synthase II: fabF.
- Butanoyl-CoA <=> Crotonoyl-CoA. Butanoyl-CoA + NADP+ <=> Crotonoyl-CoA + NADPH + H+ (R09738, EC 1.3.1.86). Catalysed by crotonyl-CoA reductase: ccrA (MQE23_09185), ccrA (MQE23_16035).
- 3-Oxopropanoate <=> beta-Alanine. beta-Alanine + 2-Oxoglutarate <=> 3-Oxopropanoate + L-Glutamate (R00908, EC 2.6.1.19, 2.6.1.55). Catalysed by 4-aminobutyrate aminotransferase / (S)-3-amino-2-methylpropionate transaminase / 5-aminovalerate transaminase: gabT; taurine---2-oxoglutarate transaminase: MQE23_20280.
- Propanoyl-CoA <=> Propanoyl phosphate. Propanoyl-CoA + Orthophosphate <=> Propanoyl phosphate + CoA (R00921, EC 2.3.1.8). Catalysed by phosphate acetyltransferase: pta.
- Propanoyl-CoA <=> 2-Methylacetoacetyl-CoA. Propanoyl-CoA + Acetyl-CoA <=> CoA + 2-Methylacetoacetyl-CoA (R00927, EC 2.3.1.16). Catalysed by acetyl-CoA acyltransferase: MQE23_32980.
- Fumarate <=> L-Aspartate. L-Aspartate <=> Fumarate + Ammonia (R00490, EC 4.3.1.1). Catalysed by aspartate ammonia-lyase: aspA (MQE23_03485), aspA (MQE23_22265).
- L-Glutamate <=> L-Glutamine. L-Glutamine + H2O <=> L-Glutamate + Ammonia (R00256, EC 3.5.1.2, 6.3.5.5). Catalysed by carbamoyl-phosphate synthase large subunit: carB; carbamoyl-phosphate synthase small subunit: carA; phosphoribosylformylglycinamidine synthase subunit PurQ / glutaminase: purQ.
- 2-Oxoglutarate <=> L-Glutamate. 2 L-Glutamate + NADP+ <=> L-Glutamine + 2-Oxoglutarate + NADPH + H+ (R00114, EC 1.4.1.13). Catalysed by glutamate synthase (NADPH) large chain: gltB.
- Glyoxylate <=> 2-Hydroxy-3-oxopropanoate. 2 Glyoxylate <=> 2-Hydroxy-3-oxopropanoate + CO2 (R00013, EC 4.1.1.47). Catalysed by tartronate-semialdehyde synthase: gcl (MQE23_09890).
- (4R)-4-Hydroxy-2-oxoglutarate <=> L-erythro-4-Hydroxyglutamate. L-erythro-4-Hydroxyglutamate + 2-Oxoglutarate <=> (4R)-4-Hydroxy-2-oxoglutarate + L-Glutamate (R05052, EC 2.6.1.1). Catalysed by aspartate aminotransferase: MQE23_18220.
- Hydroxypyruvate <=> 2-Hydroxy-3-oxopropanoate (R01394, EC 5.3.1.22). Catalysed by hydroxypyruvate isomerase: MQE23_09865.
- Acetaldehyde <=> Acetate. Acetaldehyde + NAD+ + H2O <=> Acetate + NADH + H+ (R00710, EC 1.2.1.3). Catalysed by aldehyde dehydrogenase (NAD+): MQE23_31275, MQE23_34975.
- Acetyl phosphate <=> Acetate. Acetyl phosphate + H2O <=> Acetate + Orthophosphate (R00317, EC 3.6.1.7). Catalysed by acylphosphatase: MQE23_13300.
- Pyruvate <=> Acetyl-CoA. Pyruvate + CoA + NAD+ <=> Acetyl-CoA + CO2 + NADH + H+ (R00209, EC 1.2.1.104). Catalysed by pyruvate dehydrogenase E1 component: aceE (MQE23_30960), aceE (MQE23_32105); dihydrolipoyl dehydrogenase: lpdA; pyruvate dehydrogenase E2 component (dihydrolipoyllysine-residue acetyltransferase): sucB (MQE23_32115).
- L-Cysteate <=> 3-Sulfopyruvate. L-Cysteate + 2-Oxoglutarate <=> 3-Sulfopyruvate + L-Glutamate (R02433, EC 2.6.1.1). Catalysed by aspartate aminotransferase: MQE23_18220.
- 3-Sulfinylpyruvate <=> 3-Sulfino-L-alanine. 3-Sulfino-L-alanine + 2-Oxoglutarate <=> 3-Sulfinylpyruvate + L-Glutamate (R02619, EC 2.6.1.1). Catalysed by aspartate aminotransferase: MQE23_18220.
- Taurine <=> Sulfoacetaldehyde. Taurine + 2-Oxoglutarate <=> Sulfoacetaldehyde + L-Glutamate (R01684, EC 2.6.1.55). Catalysed by taurine---2-oxoglutarate transaminase: MQE23_20280.
- Mercaptopyruvate <=> L-Cysteine. L-Cysteine + 2-Oxoglutarate <=> Mercaptopyruvate + Glutamate (R00896, EC 2.6.1.1). Catalysed by aspartate aminotransferase: MQE23_18220.
- Phosphoenolpyruvate <=> Pyruvate. Nucleoside triphosphate + Pyruvate <=> NDP + Phosphoenolpyruvate (R02320, EC 2.7.1.40). Catalysed by pyruvate kinase: pyk.
- Enolpyruvoyl-2-diphospho-5'-guanosine <=> Dehydro coenzyme F420-0. Enolpyruvoyl-2-diphospho-5'-guanosine + 7,8-Didemethyl-8-hydroxy-5-deazariboflavin <=> GMP + Dehydro coenzyme F420-0 (R12648, EC 2.7.8.28). Catalysed by LPPG:FO 2-phospho-L-lactate transferase: cofD.
- 2-Oxoglutarate <=> Succinyl-CoA. 2-Oxoglutarate + CoA + NAD+ <=> Succinyl-CoA + CO2 + NADH + H+ (R08549, EC 1.2.1.105). Catalysed by dihydrolipoyl dehydrogenase: lpdA.
- D-Glutamate <=> D-Glutamine. D-Glutamine + H2O <=> D-Glutamate + Ammonia (R01579, EC 3.5.1.2). Catalysed by phosphoribosylformylglycinamidine synthase subunit PurQ / glutaminase: purQ.
- (S)-Methylmalonate semialdehyde <=> Propanoyl-CoA. (S)-Methylmalonate semialdehyde + CoA + NAD+ <=> Propanoyl-CoA + CO2 + NADH + H+ (R00935, EC 1.2.1.27). Catalysed by malonate-semialdehyde dehydrogenase (acetylating) / methylmalonate-semialdehyde dehydrogenase: mmsA.
- (S)-Methylmalonate semialdehyde <=> Methylmalonate. (S)-Methylmalonate semialdehyde + NAD+ + H2O <=> Methylmalonate + NADH + H+ (R03869, EC 1.2.1.3). Catalysed by aldehyde dehydrogenase (NAD+): MQE23_31275, MQE23_34975.
- (S)-Methylmalonate semialdehyde <=> L-3-Aminoisobutanoate. L-3-Aminoisobutanoate + 2-Oxoglutarate <=> (S)-Methylmalonate semialdehyde + L-Glutamate (R04188, EC 2.6.1.22). Catalysed by 4-aminobutyrate aminotransferase / (S)-3-amino-2-methylpropionate transaminase / 5-aminovalerate transaminase: gabT.
- L-Phenylalanine <=> 2-Phenylacetamide. L-Phenylalanine + Oxygen <=> 2-Phenylacetamide + CO2 (R00698, EC 1.11.1.21). Catalysed by catalase-peroxidase: katG (MQE23_41650).
- 4-Coumaryl alcohol <=> p-Hydroxyphenyl lignin (R04007, EC 1.11.1.21). Catalysed by catalase-peroxidase: katG.
- Coniferyl alcohol <=> Guaiacyl lignin (R02596, EC 1.11.1.21). Catalysed by catalase-peroxidase: katG.
- Sinapyl alcohol <=> Syringyl lignin (R03919, EC 1.11.1.21). Catalysed by catalase-peroxidase: katG.
- Itaconate <=> Itaconyl-CoA. ATP + Itaconate + CoA <=> ADP + Orthophosphate + Itaconyl-CoA (R02404, EC 6.2.1.5). Catalysed by succinyl-CoA synthetase alpha subunit: sucD; succinyl-CoA synthetase beta subunit: sucC.
- 2-Deoxy-5-keto-D-gluconic acid 6-phosphate <=> 2-Deoxy-5-keto-D-gluconic acid. 2-Deoxy-5-keto-D-gluconic acid + ATP <=> 2-Deoxy-5-keto-D-gluconic acid 6-phosphate + ADP (R05661, EC 2.7.1.92). Catalysed by 5-dehydro-2-deoxygluconokinase: iolC (MQE23_06770), iolC (MQE23_28690).
- GDP <=> GTP. GTP + Pyruvate <=> GDP + Phosphoenolpyruvate (R00430, EC 2.7.1.40). Catalysed by pyruvate kinase: pyk.
- Guanine <=> GMP. GMP + Diphosphate <=> Guanine + 5-Phospho-alpha-D-ribose 1-diphosphate (R01229, EC 2.4.2.8). Catalysed by hypoxanthine phosphoribosyltransferase: hpt (MQE23_19745).
- Xanthine <=> Xanthosine 5'-phosphate. Xanthosine 5'-phosphate + Diphosphate <=> Xanthine + 5-Phospho-alpha-D-ribose 1-diphosphate (R02142, EC 2.4.2.8). Catalysed by hypoxanthine phosphoribosyltransferase: hpt.
- dGTP <=> dGMP. dGTP + H2O <=> dGMP + Diphosphate (R01855, EC 3.6.1.-). Catalysed by XTP/dITP diphosphohydrolase: rdgB (MQE23_27585).
- Tetrahydrofolate <=> 10-Formyltetrahydrofolate. 10-Formyltetrahydrofolate + H2O <=> Formate + Tetrahydrofolate (R00944, EC 3.5.1.10). Catalysed by formyltetrahydrofolate deformylase: purU (MQE23_04130), purU (MQE23_25150).
- Tetrahydrofolate <=> 5,10-Methenyltetrahydrofolate. 5'-Phosphoribosylglycinamide + 5,10-Methenyltetrahydrofolate + H2O <=> 5'-Phosphoribosyl-N-formylglycinamide + Tetrahydrofolate (R04326, EC 2.1.2.2). Catalysed by phosphoribosylglycinamide formyltransferase 1: purN.
- dATP <=> dADP. dATP + Pyruvate <=> dADP + Phosphoenolpyruvate (R01138, EC 2.7.1.40). Catalysed by pyruvate kinase: pyk.
- Dimethyl sulfone <=> Methanesulfonic acid. Dimethyl sulfone + 2 Reduced FMN + 2 Oxygen <=> Methanesulfonic acid + Formaldehyde + 2 FMN + 2 H2O (R10203, EC 1.14.14.35). Catalysed by dimethylsulfone monooxygenase: sfnG (MQE23_04320).
- Cob(I)yrinate a,c diamide <=> Adenosyl cobyrinate a,c diamide. Cob(I)yrinate a,c diamide + ATP <=> Adenosyl cobyrinate a,c diamide + Triphosphate (R05220, EC 2.5.1.17). Catalysed by cob(I)alamin adenosyltransferase: cobO.
- IMP <=> Hypoxanthine. IMP + Diphosphate <=> Hypoxanthine + 5-Phospho-alpha-D-ribose 1-diphosphate (R01132, EC 2.4.2.8). Catalysed by hypoxanthine phosphoribosyltransferase: hpt.
- IMP <=> GMP. IMP + Ammonia + NADP+ <=> GMP + NADPH + H+ (R01134, EC 1.7.1.7). Catalysed by GMP reductase: MQE23_36335.
- D-Fructose 1-phosphate <=> D-Fructose 1,6-bisphosphate. ATP + D-Fructose 1-phosphate <=> ADP + D-Fructose 1,6-bisphosphate (R13203, EC 2.7.1.56). Catalysed by 1-phosphofructokinase: pfkB (MQE23_25950).
- beta-D-Glucose <=> beta-D-Glucose 6-phosphate. ATP + beta-D-Glucose <=> ADP + beta-D-Glucose 6-phosphate (R01600, EC 2.7.1.2). Catalysed by glucokinase: MQE23_24650.
- beta-D-Glucose <=> beta-D-Glucose 6-phosphate. Polyphosphate + beta-D-Glucose <=> Polyphosphate + beta-D-Glucose 6-phosphate (R02187, EC 2.7.1.63). Catalysed by polyphosphate glucokinase: MQE23_16090.
- CDP <=> CMP. ATP + CMP <=> ADP + CDP (R00512, EC 2.7.4.25). Catalysed by CMP/dCMP kinase: cmk (MQE23_34675).
- dCTP <=> dUTP. dCTP + H2O <=> dUTP + Ammonia (R02325, EC 3.5.4.13). Catalysed by dCTP deaminase: dcd (MQE23_20640).
- dUDP <=> dUMP. ATP + dUMP <=> ADP + dUDP (R02098, EC 2.7.4.9). Catalysed by dTMP kinase: tmk.
- L-Serine <=> L-Cysteine. L-Serine + Hydrogen sulfide <=> L-Cysteine + H2O (R00891, EC 4.2.1.22). Catalysed by cystathionine beta-synthase: MQE23_26590.
- Uroporphyrinogen I <=> Coproporphyrinogen I. Uroporphyrinogen I <=> Coproporphyrinogen I + 4 CO2 (R04972, EC 4.1.1.37). Catalysed by uroporphyrinogen decarboxylase: hemE.
- Hydroxyproline <=> L-1-Pyrroline-3-hydroxy-5-carboxylate. Hydroxyproline + NAD+ <=> L-1-Pyrroline-3-hydroxy-5-carboxylate + NADH + H+ (R03291, EC 1.5.1.2). Catalysed by pyrroline-5-carboxylate reductase: proC.
- Hydroxyproline <=> L-1-Pyrroline-3-hydroxy-5-carboxylate. Hydroxyproline + NADP+ <=> L-1-Pyrroline-3-hydroxy-5-carboxylate + NADPH + H+ (R03293, EC 1.5.1.2). Catalysed by pyrroline-5-carboxylate reductase: proC.
- alpha-D-Ribose 1-phosphate <=> D-Ribose 5-phosphate (R01057, EC 5.4.2.2). Catalysed by phosphoglucomutase: pgm.
- UMP <=> Uracil. UMP + Diphosphate <=> Uracil + 5-Phospho-alpha-D-ribose 1-diphosphate (R00966, EC 2.4.2.9). Catalysed by uracil phosphoribosyltransferase: upp (MQE23_23330); pyrimidine operon attenuation protein / uracil phosphoribosyltransferase: pyrR (MQE23_36230).
- L-Homocysteine <=> L-Methionine. S-Methyl-L-methionine + L-Homocysteine <=> 2 L-Methionine (R11063, EC 2.1.1.10). Catalysed by homocysteine S-methyltransferase: mmuM (MQE23_10370).
- UDP-N-acetylmuramoyl-L-alanyl-gamma-D-glutamyl-meso-2,6-diaminopimelate <=> UDP-N-acetylmuramoyl-L-alanyl-D-glutamyl-6-carboxy-L-lysyl-D-alanyl-D-alanine. ATP + UDP-N-acetylmuramoyl-L-alanyl-gamma-D-glutamyl-meso-2,6-diaminopimelate + D-Alanyl-D-alanine <=> ADP + Orthophosphate + UDP-N-acetylmuramoyl-L-alanyl-D-glutamyl-6-carboxy-L-lysyl-D-alanyl-D-alanine (R04617, EC 6.3.2.10). Catalysed by UDP-N-acetylmuramoyl-tripeptide--D-alanyl-D-alanine ligase: MQE23_32620.
- Undecaprenyl-diphospho-N-acetylmuramoyl-L-alanyl-D-glutamyl-meso-2,6-diaminopimeloyl-D-alanyl-D-alanine <=> Undecaprenyl-diphospho-N-acetylmuramoyl-(N-acetylglucosamine)-L-alanyl-D-glutamyl-meso-2,6-diaminopimeloyl-D-alanyl-D-alanine. Undecaprenyl-diphospho-N-acetylmuramoyl-L-alanyl-D-glutamyl-meso-2,6-diaminopimeloyl-D-alanyl-D-alanine + UDP-N-acetyl-alpha-D-glucosamine <=> Undecaprenyl-diphospho-N-acetylmuramoyl-(N-acetylglucosamine)-L-alanyl-D-glutamyl-meso-2,6-diaminopimeloyl-D-alanyl-D-alanine + UDP (R05032, EC 2.4.1.227). Catalysed by UDP-N-acetylglucosamine--N-acetylmuramyl-(pentapeptide) pyrophosphoryl-undecaprenol N-acetylglucosamine transferase: murG (MQE23_32640).
- Cellulose <=> Cellobiose. Cellulose + H2O <=> Cellulose + Cellobiose (R02886, EC 3.2.1.91). Catalysed by cellulose 1,4-beta-cellobiosidase: MQE23_08260.
- Cellodextrin <=> Cellobiose (R11308, EC 3.2.1.91). Catalysed by cellulose 1,4-beta-cellobiosidase: MQE23_08260.
- D-Glucuronolactone <=> D-Glucarate. D-Glucuronolactone + NAD+ + 2 H2O <=> D-Glucarate + NADH + H+ (R02957, EC 1.2.1.3). Catalysed by aldehyde dehydrogenase (NAD+): MQE23_31275, MQE23_34975.
- Indole-3-acetaldehyde <=> Indole-3-acetate. Indole-3-acetaldehyde + NAD+ + H2O <=> Indole-3-acetate + NADH + H+ (R02678, EC 1.2.1.3). Catalysed by aldehyde dehydrogenase (NAD+): MQE23_31275, MQE23_34975.
- L-Formylkynurenine <=> Formylanthranilate. L-Formylkynurenine + H2O <=> Formylanthranilate + L-Alanine (R03936, EC 3.7.1.3). Catalysed by kynureninase: kynU.
- Anthranilate <=> L-Kynurenine. L-Kynurenine + H2O <=> Anthranilate + L-Alanine (R00987, EC 3.7.1.3). Catalysed by kynureninase: kynU.
- 3-Hydroxyanthranilate <=> Cinnavalininate. 2 3-Hydroxyanthranilate + 4 Oxygen <=> Cinnavalininate + 2 Superoxide + 2 Hydrogen peroxide + 2 H+ (R02670, EC 1.11.1.21). Catalysed by catalase-peroxidase: katG.
- Nicotinate D-ribonucleotide <=> Deamino-NAD+. Deamino-NAD+ + H2O <=> AMP + Nicotinate D-ribonucleotide (R03004, EC 3.6.1.22). Catalysed by NAD+ diphosphatase: nudC (MQE23_15500).
- dGDP <=> dGTP. dGTP + Pyruvate <=> dGDP + Phosphoenolpyruvate (R01858, EC 2.7.1.40). Catalysed by pyruvate kinase: pyk.
- dCDP <=> dCMP. ATP + dCMP <=> ADP + dCDP (R01665, EC 2.7.4.25). Catalysed by CMP/dCMP kinase: cmk.
- L-Alanine <=> D-Alanine (R00401, EC 5.1.1.1). Catalysed by alanine racemase: alr (MQE23_17730).
- Formyl-CoA + Oxalate <=> Oxalyl-CoA + Formate. Formyl-CoA + Oxalate <=> Formate + Oxalyl-CoA (R07290, EC 2.8.3.16). Catalysed by formyl-CoA transferase: frc (MQE23_08080).
- 4-Guanidinobutanoate <=> 4-Aminobutanoate. L-Arginine + 4-Aminobutanoate <=> L-Ornithine + 4-Guanidinobutanoate (R01989, EC 2.1.4.1). Catalysed by glycine amidinotransferase: MQE23_40120.
- Indole <=> L-Tryptophan. L-Serine + Indole <=> L-Tryptophan + H2O (R00674, EC 4.2.1.20). Catalysed by tryptophan synthase alpha chain: trpA.
- Pyridoxal phosphate <=> Pyridoxamine phosphate. Pyridoxamine phosphate + H2O + Oxygen <=> Pyridoxal phosphate + Ammonia + Hydrogen peroxide (R00277, EC 1.4.3.5). Catalysed by pyridoxamine 5'-phosphate oxidase: pdxH.
- 7,8-Diaminononanoate <=> 8-Amino-7-(carboxyamino)nonanoate. 7,8-Diaminononanoate + CO2 <=> 8-Amino-7-(carboxyamino)nonanoate (R12933, EC 6.3.3.3). Catalysed by dethiobiotin synthetase: bioD.
- 3-Oxopimeloyl-CoA <=> Glutaryl-CoA. 3-Oxopimeloyl-CoA + CoA <=> Glutaryl-CoA + Acetyl-CoA (R05586, EC 2.3.1.16). Catalysed by acetyl-CoA acyltransferase: MQE23_32980.
- Urea <=> HCO3-. Urea + 2 H2O <=> HCO3- + 2 Ammonia (R13420, EC 3.5.1.5). Catalysed by urease subunit gamma/beta: ureA (MQE23_13625).
- Maltose <=> D-Glucose. Amylose + n D-Glucose <=> n Maltose (R05196, EC 2.4.1.25). Catalysed by 4-alpha-glucanotransferase: malQ.
- Glycerone <=> Glycerone phosphate. Phosphoenolpyruvate + Glycerone <=> Pyruvate + Glycerone phosphate (R01012, EC 2.7.1.121). Catalysed by phosphoenolpyruvate---glycerone phosphotransferase subunit DhaK: dhaK (MQE23_03340); phosphoenolpyruvate---glycerone phosphotransferase subunit DhaM: MQE23_03350.
- 4-Aminobutyraldehyde <=> 4-Aminobutanoate. 4-Aminobutyraldehyde + NADP+ + H2O <=> 4-Aminobutanoate + NADPH + H+ (R01986, EC 1.2.1.3). Catalysed by aldehyde dehydrogenase (NAD+): MQE23_31275, MQE23_34975.
- 4-Aminobutyraldehyde <=> 4-Aminobutanoate. 4-Aminobutyraldehyde + NAD+ + H2O <=> 4-Aminobutanoate + NADH + H+ (R02549, EC 1.2.1.3). Catalysed by aldehyde dehydrogenase (NAD+): MQE23_31275, MQE23_34975.
- sn-Glycerol 3-phosphate <=> Glycerol. ATP + Glycerol <=> ADP + sn-Glycerol 3-phosphate (R00847, EC 2.7.1.30). Catalysed by glycerol kinase: glpK (MQE23_35255), glpK (MQE23_36655).
- N-Acetyl-D-glucosamine 6-phosphate <=> D-Glucosamine 6-phosphate. N-Acetyl-D-glucosamine 6-phosphate + H2O <=> D-Glucosamine 6-phosphate + Acetate (R02059, EC 3.5.1.25). Catalysed by N-acetylglucosamine-6-phosphate deacetylase: nagA (MQE23_24645).
- N-Acetyl-D-glucosamine 6-phosphate <=> N-Acetylmuramic acid 6-phosphate. (R)-Lactate + N-Acetyl-D-glucosamine 6-phosphate <=> N-Acetylmuramic acid 6-phosphate + H2O (R08555, EC 4.2.1.126). Catalysed by N-acetylmuramic acid 6-phosphate etherase: murQ (MQE23_24735).
- D-Glucose 6-phosphate <=> D-Glucose. ATP + D-Glucose <=> ADP + D-Glucose 6-phosphate (R00299, EC 2.7.1.2). Catalysed by glucokinase: MQE23_24650.
- D-Glucose 6-phosphate <=> D-Fructose 6-phosphate (R00771, EC 5.3.1.9). Catalysed by glucose-6-phosphate isomerase: pgi.
- Cys-Gly <=> Glycine + L-Cysteine. Cys-Gly + H2O <=> L-Cysteine + Glycine (R00899, EC 3.4.11.2). Catalysed by aminopeptidase N: pepN (MQE23_29205), pepN (MQE23_29305), pepN (MQE23_33035).
- R-S-Cysteinylglycine <=> S-Substituted L-cysteine. R-S-Cysteinylglycine + H2O <=> S-Substituted L-cysteine + Glycine (R04951, EC 3.4.11.2). Catalysed by aminopeptidase N: pepN.
- Glutathione disulfide <=> Glutathione. Hydrogen peroxide + 2 Glutathione <=> Glutathione disulfide + 2 H2O (R00274, EC 1.11.1.9). Catalysed by glutathione peroxidase: MQE23_25615.
- 4-Hydroxy-2-oxoglutarate <=> Glyoxylate. 4-Hydroxy-2-oxoglutarate <=> Pyruvate + Glyoxylate (R00470, EC 4.1.3.42). Catalysed by 2-dehydro-3-deoxyphosphogluconate aldolase / (4S)-4-hydroxy-2-oxoglutarate aldolase: eda.
- L-Asparagine <=> L-Aspartate. ATP + L-Aspartate + L-Glutamine + H2O <=> AMP + Diphosphate + L-Asparagine + L-Glutamate (R00578, EC 6.3.5.4). Catalysed by asparagine synthase (glutamine-hydrolysing): asnB (MQE23_11855).
- ITP <=> IMP. ITP + H2O <=> IMP + Diphosphate (R00720, EC 3.6.1.66). Catalysed by XTP/dITP diphosphohydrolase: rdgB.
- ITP <=> IDP. ATP + IDP <=> ADP + ITP (R00722, EC 2.7.4.6). Catalysed by nucleoside-diphosphate kinase: ndk.
- Cob(I)alamin <=> Cobamide coenzyme. ATP + Cob(I)alamin <=> Triphosphate + Cobamide coenzyme (R01492, EC 2.5.1.17). Catalysed by cob(I)alamin adenosyltransferase: cobO.
- Pyridoxal <=> Pyridoxamine. Pyridoxamine + H2O + Oxygen <=> Pyridoxal + Ammonia + Hydrogen peroxide (R01710, EC 1.4.3.5). Catalysed by pyridoxamine 5'-phosphate oxidase: pdxH.
- Pyridoxal <=> Pyridoxine. Pyridoxine + Oxygen <=> Pyridoxal + Hydrogen peroxide (R01711, EC 1.4.3.5). Catalysed by pyridoxamine 5'-phosphate oxidase: pdxH.
- Imidazole-4-acetaldehyde <=> Imidazole-4-acetate. Imidazole-4-acetaldehyde + NAD+ + H2O <=> Imidazole-4-acetate + NADH + H+ (R04065, EC 1.2.1.3). Catalysed by aldehyde dehydrogenase (NAD+): MQE23_31275, MQE23_34975.
- Mannitol <=> D-Mannitol 1-phosphate. D-Mannitol 1-phosphate + H2O <=> Mannitol + Orthophosphate (R02167, EC 3.1.3.22). Catalysed by mannitol-1-/sugar-/sorbitol-6-phosphatase: MQE23_31125, MQE23_35780.
- Nicotinamide D-ribonucleotide <=> NAD+. NAD+ + H2O <=> AMP + Nicotinamide D-ribonucleotide (R00103, EC 3.6.1.22). Catalysed by NAD+ diphosphatase: nudC.
- Nicotinamide D-ribonucleotide <=> NAD+. ATP + Nicotinamide D-ribonucleotide <=> Diphosphate + NAD+ (R00137, EC 2.7.7.18). Catalysed by nicotinate-nucleotide adenylyltransferase: nadD.
- L-Rhamnose <=> L-Rhamnulose (R02437, EC 5.3.1.14). Catalysed by L-rhamnose isomerase / sugar isomerase: rhaI (MQE23_40405).
- beta-D-Fructose 6-phosphate <=> alpha-D-Glucose 6-phosphate. alpha-D-Glucose 6-phosphate <=> beta-D-Fructose 6-phosphate (R02740, EC 5.3.1.9). Catalysed by glucose-6-phosphate isomerase: pgi.
- UDP-N-acetylmuramoyl-L-alanine <=> UDP-N-acetylmuramoyl-L-alanyl-D-glutamate. ATP + UDP-N-acetylmuramoyl-L-alanine + D-Glutamate <=> ADP + Orthophosphate + UDP-N-acetylmuramoyl-L-alanyl-D-glutamate (R02783, EC 6.3.2.9). Catalysed by UDP-N-acetylmuramoylalanine--D-glutamate ligase: murD (MQE23_32630).
- UDP-N-acetylmuramoyl-L-alanyl-gamma-D-glutamyl-L-lysine <=> UDPMurNAc(oyl-L-Ala-D-gamma-Glu-L-Lys-D-Ala-D-Ala). ATP + UDP-N-acetylmuramoyl-L-alanyl-gamma-D-glutamyl-L-lysine + D-Alanyl-D-alanine <=> ADP + Orthophosphate + UDPMurNAc(oyl-L-Ala-D-gamma-Glu-L-Lys-D-Ala-D-Ala) (R04573, EC 6.3.2.10). Catalysed by UDP-N-acetylmuramoyl-tripeptide--D-alanyl-D-alanine ligase: MQE23_32620.
- MurAc(oyl-L-Ala-D-gamma-Glu-L-Lys-D-Ala-D-Ala)-diphospho-undecaprenol <=> Undecaprenyl-diphospho-N-acetylmuramoyl-(N-acetylglucosamine)-L-alanyl-gamma-D-glutamyl-L-lysyl-D-alanyl-D-alanine. MurAc(oyl-L-Ala-D-gamma-Glu-L-Lys-D-Ala-D-Ala)-diphospho-undecaprenol + UDP-N-acetyl-alpha-D-glucosamine <=> Undecaprenyl-diphospho-N-acetylmuramoyl-(N-acetylglucosamine)-L-alanyl-gamma-D-glutamyl-L-lysyl-D-alanyl-D-alanine + UDP (R05662, EC 2.4.1.227). Catalysed by UDP-N-acetylglucosamine--N-acetylmuramyl-(pentapeptide) pyrophosphoryl-undecaprenol N-acetylglucosamine transferase: murG.
- XTP <=> Xanthosine 5'-phosphate. XTP + H2O <=> Xanthosine 5'-phosphate + Diphosphate (R02720, EC 3.6.1.66). Catalysed by XTP/dITP diphosphohydrolase: rdgB.
- Pantetheine <=> Pantetheine 4'-phosphate. ATP + Pantetheine <=> ADP + Pantetheine 4'-phosphate (R02971, EC 2.7.1.33). Catalysed by type I pantothenate kinase: coaA.
- 4-Trimethylammoniobutanal <=> 4-Trimethylammoniobutanoate. 4-Trimethylammoniobutanal + NAD+ + H2O <=> 4-Trimethylammoniobutanoate + NADH + H+ (R03283, EC 1.2.1.3). Catalysed by aldehyde dehydrogenase (NAD+): MQE23_31275, MQE23_34975.
- 3-Carboxy-cis,cis-muconate <=> 3,4-Dihydroxybenzoate. 3,4-Dihydroxybenzoate + Oxygen <=> 3-Carboxy-cis,cis-muconate (R01631, EC 1.13.11.3). Catalysed by protocatechuate 3,4-dioxygenase, alpha subunit: pcaG (MQE23_07490); protocatechuate 3,4-dioxygenase, beta subunit: pcaH (MQE23_07485).
- 2-Carboxy-2,5-dihydro-5-oxofuran-2-acetate <=> 2-Oxo-2,3-dihydrofuran-5-acetate. 2-Carboxy-2,5-dihydro-5-oxofuran-2-acetate <=> 2-Oxo-2,3-dihydrofuran-5-acetate + CO2 (R03470, EC 4.1.1.44). Catalysed by 3-oxoadipate enol-lactonase / 4-carboxymuconolactone decarboxylase: pcaD, pcaC.
- Carbamate <=> Carbamoyl phosphate. ATP + Carbamate <=> ADP + Carbamoyl phosphate (R01395, EC 6.3.5.5). Catalysed by carbamoyl-phosphate synthase large subunit: carB; carbamoyl-phosphate synthase small subunit: carA.
- D-Allose 6-phosphate <=> D-Allulose 6-phosphate (R09030, EC 5.3.1.6). Catalysed by ribose 5-phosphate isomerase B: MQE23_29435.
- Glutaminyl-tRNA <=> L-Glutamyl-tRNA(Gln). Glutaminyl-tRNA + L-Glutamate + Orthophosphate + ADP <=> L-Glutamyl-tRNA(Gln) + L-Glutamine + ATP + H2O (R03905, EC 6.3.5.7). Catalysed by aspartyl-tRNA(Asn)/glutamyl-tRNA(Gln) amidotransferase subunit B: gatB (MQE23_13780); aspartyl-tRNA(Asn)/glutamyl-tRNA(Gln) amidotransferase subunit C: gatC (MQE23_13795).
- Phenylpropanoate <=> cis-3-(Carboxy-ethyl)-3,5-cyclo-hexadiene-1,2-diol. Phenylpropanoate + Oxygen + NADH + H+ <=> cis-3-(Carboxy-ethyl)-3,5-cyclo-hexadiene-1,2-diol + NAD+ (R06782, EC 1.14.12.19). Catalysed by 3-phenylpropionate/trans-cinnamate dioxygenase ferredoxin reductase component: MQE23_32520.
- 5-Hydroxyindoleacetaldehyde <=> 5-Hydroxyindoleacetate. 5-Hydroxyindoleacetaldehyde + NAD+ + H2O <=> 5-Hydroxyindoleacetate + H+ + NADH (R04903, EC 1.2.1.3). Catalysed by aldehyde dehydrogenase (NAD+): MQE23_31275, MQE23_34975.
- trans-3-Chloroacrylic acid <=> trans-3-Chloroallyl aldehyde. trans-3-Chloroallyl aldehyde + H2O <=> trans-3-Chloroacrylic acid + 2 H+ (R05237, EC 1.2.1.3). Catalysed by aldehyde dehydrogenase (NAD+): MQE23_31275, MQE23_34975.
- cis-3-Chloroacrylic acid <=> cis-3-Chloroallyl aldehyde. cis-3-Chloroallyl aldehyde + H2O <=> cis-3-Chloroacrylic acid + 2 H+ (R05238, EC 1.2.1.3). Catalysed by aldehyde dehydrogenase (NAD+): MQE23_31275, MQE23_34975.
- Chloroacetic acid <=> Chloroacetaldehyde. Chloroacetaldehyde + NAD+ + H2O <=> Chloroacetic acid + NADH + H+ (R05286, EC 1.2.1.3). Catalysed by aldehyde dehydrogenase (NAD+): MQE23_31275, MQE23_34975.
- Cobalt-precorrin 3 <=> Cobalt-precorrin 4. Cobalt-precorrin 3 + S-Adenosyl-L-methionine <=> Cobalt-precorrin 4 + S-Adenosyl-L-homocysteine (R05809, EC 2.1.1.131). Catalysed by precorrin-2 C20-methyltransferase / precorrin-3B C17-methyltransferase: cobJ; cobalt-precorrin 5A hydrolase / cobalt-factor III methyltransferase / precorrin-3B C17-methyltransferase: cobJ.
- (S)-2-Aminobutanoate <=> gamma-L-Glutamyl-L-2-aminobutyrate. ATP + L-Glutamate + (S)-2-Aminobutanoate <=> ADP + Orthophosphate + gamma-L-Glutamyl-L-2-aminobutyrate (R10993, EC 6.3.2.2). Catalysed by glutamate---cysteine ligase: egtA.
- Acyl-[acyl-carrier protein] + Malonyl-[acyl-carrier protein] <=> 3-Oxoacyl-[acyl-carrier protein] + CO2 + Acyl-carrier protein (R02768, EC 2.3.1.179). Catalysed by 3-oxoacyl-[acyl-carrier-protein] synthase II: fabF.

[Other genes on the map]
- atpA (MQE23_14600): F-type H+/Na+-transporting ATPase subunit alpha [K02111; EC 7.1.2.2, 7.2.2.1]
- atpD (MQE23_14590): F-type H+/Na+-transporting ATPase subunit beta [K02112; EC 7.1.2.2, 7.2.2.1]
- MQE23_14605: F0F1 ATP synthase subunit delta [K02113]
- ctaD (MQE23_11775): cytochrome c oxidase subunit I [K02274; EC 7.1.1.9]
- ctaD (MQE23_32270): cytochrome c oxidase subunit I [K02274; EC 7.1.1.9]
- ctaD (MQE23_34735): cytochrome c oxidase subunit I [K02274; EC 7.1.1.9]
- ctaD (MQE23_40970): cytochrome c oxidase subunit I [K02274; EC 7.1.1.9]
- coxB (MQE23_32265): cytochrome c oxidase subunit II [K02275; EC 7.1.1.9]
- MQE23_32300: Rieske (2Fe-2S) protein [K03890; EC 7.1.1.8]
- mrdA (MQE23_29625): penicillin-binding protein 2 [K05515; EC 3.4.16.4]

[Modules complete in this genome]
- Histidine biosynthesis, PRPP => histidine (M00026)
- De novo purine biosynthesis, PRPP + glutamine => IMP (M00048)
- Adenine ribonucleotide biosynthesis, IMP => ADP,ATP (M00049)
- beta-Oxidation, acyl-CoA synthesis (M00086)
- NADH:quinone oxidoreductase, prokaryotes (M00144)
- Citrate cycle, first carbon oxidation, oxaloacetate => 2-oxoglutarate (M00010)
- Citrate cycle, second carbon oxidation, 2-oxoglutarate => oxaloacetate (M00011)
- Gluconeogenesis, oxaloacetate => fructose-6P (M00003)
- Pentose phosphate pathway, oxidative phase, glucose-6P => ribulose-5P (M00006)
- Glycolysis (Embden-Meyerhof pathway), glucose => pyruvate (M00001)
- Pentose phosphate pathway, non-oxidative phase, fructose-6P => ribose-5P (M00007)
- Lysine biosynthesis, succinyl-DAP pathway, aspartate => lysine (M00016)
- C5 isoprenoid biosynthesis, non-mevalonate pathway (M00096)
- Assimilatory sulfate reduction, sulfate => H2S (M00176)
- Purine degradation, xanthine => urea (M00546)
- Cytochrome bc1 complex respiratory unit (M00151)
- Cytochrome c oxidase, prokaryotes (M00155)
- UDP-Glc biosynthesis, Glc => UDP-Glc (M00549)
- UDP-Gal biosynthesis, Gal => UDP-Gal (M00554)
- Isoleucine biosynthesis, threonine => 2-oxobutanoate => isoleucine (M00570)
- F-type ATPase, prokaryotes and chloroplasts (M00157)
- Phosphate acetyltransferase-acetate kinase pathway, acetyl-CoA => acetate (M00579)
- Leucine biosynthesis, 2-oxoisovalerate => 2-oxoisocaproate (M00432)
- Pyruvate oxidation, pyruvate => acetyl-CoA (M00307)
- beta-Oxidation (M00087)
- Lipoic acid biosynthesis, plants and bacteria, octanoyl-ACP => dihydrolipoyl-E2/H (M00881)
- UDP-GlcNAc biosynthesis, prokaryotes, Fru-6P => UDP-GlcNAc (M00909)
- Pyridoxal phosphate biosynthesis, R5P + glyceraldehyde-3P + glutamine => pyridoxal-P (M00916)
- UDP-MurNAc biosynthesis, Fru-6P => UDP-MurNAc (M00995)
- Ornithine-ammonia cycle (M00978)
- GDP-Man biosynthesis, Fru-6P => GDP-Man (M01000)
